AGORA2 Streptococcus agalactiae FSL S3 603, a genome-scale metabolic model of Streptococcus agalactiae FSL S3 603: subsystems with one or two reactions

Benzoate degradation
1. 4-oxalocrotonate tautomerase (2HMCOXT), EC 5.3.2.6
   2-Hydroxymuconate ⇌ 4-Oxalocrotonate  (cytosol)
   Genes: SAG0030_RS115815
2. 4-carboxymuconolactone decarboxylase (CMLDC), EC 4.1.1.44
   2-Carboxy-2,5-dihydro-5-oxofuran-2-acetate + proton → 5-Oxo-4,5-dihydrofuran-2-acetate + Carbon dioxide  (cytosol)
   Genes: WP_000660664.1 or SAG0030_RS120490

Zeatin biosynthesis
1. 2-Isopentenyl-diphosphate:ATP delta2-isopentenyltransferase (2IPDPIPT)
   ATP + Dimethylallyl diphosphate + proton ⇌ Isopentenyladenosine-5-triphosphate + Diphosphate  (cytosol)
   Genes: folP [WP_000690157.1] or SAG0030_RS116795
2. 2-Isopentenyl-diphosphate:ADP delta2-isopentenyltransferase (IPDPIPT)
   ADP + Dimethylallyl diphosphate + proton ⇌ Isopnetenyladenosine-5-diphosphate + Diphosphate  (cytosol)
   Genes: folP [WP_000690157.1] or SAG0030_RS116795

Toluene degradation
1. (3S)-3-Hydroxyacyl-CoA:NAD+ oxidoreductase (3HACOAOR)
   (Hydroxymethylphenyl)succinyl-CoA + Nicotinamide adenine dinucleotide ⇌ Benzoylsuccinyl-CoA + proton + Nicotinamide adenine dinucleotide - reduced  (cytosol)
   Genes: SAG0030_RS118015
2. 4-Carboxymethyl-4-methylbut-2-en-1,4-olide methylmutase (CMMBMM)
   4-Methylmuconolactone ⇌ 3-Methylmuconolactone  (cytosol)
   Genes: WP_001182533.1

Carbon fixation pathways in prokaryotes
1. 3-Hydroxypropionyl-CoA hydro-lyase (3HPCOAHL)
   3-hydroxypropanoyl-CoA(4-) ⇌ Water + acryloyl-CoA(4-)  (cytosol)
   Genes: WP_000667365.1

Aminobenzoate degradation
1. 4-Nitrophenyl phosphate phosphohydrolase (4NTPPH2), EC 3.1.3.1, 3.1.3.2, 3.1.3.41
   4-nitrophenyl phosphate(2-) + Water → proton + hydrogenphosphate + 4-Hydroxynitrobenzene, p-Nitrophenol  (cytosol)
   Genes: WP_000721256.1
2. Mandelonitrile benzaldehyde-lyase (MNBZALDL)
   Benzaldehyde cyanohydrin ⇌ Benzaldehyde + hydrogen cyanide  (cytosol)
   Genes: WP_000934323.1

Plant polysaccharide degradation
1. UDP-apiose:apigenin 7-O-beta-D-glucoside 2-O-beta-D-apiofuranosyltransferase (ABGAFT)
   Apigenin 7-O-beta-D-glucoside + UDP-apiose ⇌ Apigenin 7-O-[beta-D-apiosyl-(1->2)-beta-D-glucoside] + proton + UDP  (cytosol)
   Genes: SAG0030_RS114655
2. Digalacturonate hydrolase (DGNTH)
   Digalacturonate + Water ⇌ 2 D-Galacturonate  (cytosol)
   Genes: SAG0030_RS113980

N-glycan degradation
1. CMP-N-acetylneuraminate:alpha-N-acetylneuraminyl-2,3-beta-D-galactoside alpha-2,8-N-acetylneuraminyltransferase (ANANBGANANT)
   CMP-N-acetyl-beta-neuraminate(2-) + alpha-N-acetylneuraminosyl-(2->3)-beta-D-galactosyl-(1->4)-beta-D-glucosylceramide(1-) ⇌ CMP + GD3 + proton  (cytosol)
   Genes: SAG0030_RS117195
2. CMP-N-acetylneuraminate:alpha-N-acetylneuraminyl-2,3-beta-D-galactoside alpha-2,8-N-acetylneuraminyltransferase (ANANGAANT)
   alpha-N-Acetylneuraminyl-2,3-beta-D-galactosyl-R + CMP-N-acetyl-beta-neuraminate(2-) ⇌ alpha-N-Acetylneuraminyl-2,8-alpha-N-acetylneuraminyl-2,3-beta-D- galactosyl-R + CMP + proton  (cytosol)
   Genes: SAG0030_RS117195

Biotin metabolism
1. biotin-carboxyl-carrier-protein:carbon-dioxide ligase (ADP-forming) (BTNCLi)
   Holocarboxylase (biotin covalent bound to Lys residue of apoC) + ATP + Bicarbonate → ADP + Carboxybiotin-carboxyl-carrier protein + proton + hydrogenphosphate  (cytosol)
   Genes: (SAG0030_RS117610 and SAG0030_RS116125 and SAG0030_RS116135 and unknown gene) or WP_001084001.1
2. Biotin synthase (BTS4), EC 2.8.1.6
   S-Adenosyl-L-methionine + Dethiobiotin + Sulfur → Biotin + 5-Deoxyadenosine + proton + L-methionine  (cytosol)
   Genes: SAG0030_RS121405 or WP_000009965.1

Atrazine degradation
1. biuret amidohydrolase (BUAMDH)
   Biuret + Water ⇌ Allophanate + Ammonium  (cytosol)
   Genes: SAG0030_RS121895 or SAG0030_RS115275 or WP_001272873.1 or WP_000594936.1
2. Biuret amidohydrolase (BURTADH)
   Biuret + Water + proton ⇌ Carbon dioxide + Ammonium + Urea  (cytosol)
   Genes: SAG0030_RS115275 or SAG0030_RS121895 or WP_000594936.1 or WP_001272873.1

C5-branched dibasic acid metabolism
1. (3S)-citryl-CoA oxaloacetate-lyase (acetyl-CoA-forming) (CCOAOAAL)
   (3S)-Citryl-CoA ⇌ Acetyl-CoA + proton + Oxaloacetate  (cytosol)
   Genes: WP_000134321.1 or SAG0030_RS122205
2. methyloxaloacetate carboxy-lyase (2-oxobutanoate-forming) (MOACL)
   2-Oxobutanoate + Carbon dioxide ⇌ proton + Methyloxaloacetate  (cytosol)
   Genes: WP_000348820.1 or SAG0030_RS115320

Steroid metabolism
1. 3alpha,7alpha,24-trihydroxy-5beta-cholestanoyl-CoA oxidoreductase (NAD) (CE5166OR)
   25(S)-trihydroxycoprostanoyl-CoA + Nicotinamide adenine dinucleotide ⇌ 3a,7a-Dihydroxy-5b-24-oxocholestanoyl-CoA + proton + Nicotinamide adenine dinucleotide - reduced  (cytosol)
   Genes: SAG0030_RS118015

tRNA Charging
1. glutamyl-tRNA reductase (GLUTRR), EC 1.2.1.70
   L-Glutamyl-tRNA(Glu) + proton + Nicotinamide adenine dinucleotide phosphate - reduced → L-Glutamate 1-semialdehyde + Nicotinamide adenine dinucleotide phosphate + tRNA (Glu)  (cytosol)
2. Glutamyl-tRNA synthetase (GLUTRS), EC 6.1.1.17
   ATP + L-glutamate + tRNA (Glu) → AMP + L-Glutamyl-tRNA(Glu) + Diphosphate  (cytosol)
   Genes: SAG0030_RS119730

Sphingolipid metabolism
1. Sphingomyelin Phosphodiesterase (HMR_0795), EC 3.1.4.12
   Water + sphingomyelin betaine → choline phosphate(1-) + N-acylsphingosine + proton  (cytosol)
   Genes: WP_000033915.1 or SAG0030_RS114055

Biosynthesis of siderophore group nonribosomal peptides
1. isochorismatase (ICHORT), EC 3.3.2.1
   Water + Isochorismate → 2,3-Dihydro-2,3-dihydroxybenzoate + Pyruvate  (cytosol)
   Genes: WP_000128169.1 or SAG0030_RS118080 or WP_000158738.1

Lipopolysaccharide biosynthesis
1. 3-deoxy-manno-octulosonate cytidylyltransferase (KDOCT2), EC 2.7.7.38
   CTP + 3-Deoxy-D-manno-2-octulosonate → CMP-3-deoxy-D-manno-octulosonate + Diphosphate  (cytosol)
   Genes: SAG0030_RS121800 or QOR44_RS09075 [WP_000664686.1]
2. dTDP-4-dehydrorhamnose reductase, reversible (TDPDRRr), EC 1.1.1.133
   dTDP-4-dehydro-6-deoxy-L-mannose(2-) + proton + Nicotinamide adenine dinucleotide phosphate - reduced ⇌ dTDP-L-rhamnose + Nicotinamide adenine dinucleotide phosphate  (cytosol)
   Genes: SAG0030_RS112670 or SAG0030_RS112670

Histone phosphorylation
1. [Protein]-L-serine epimerase (LSERE)
   Protein serine ⇌ [Protein]-D-serine  (cytosol)
   Genes: SAG0030_RS122380 or racE [WP_000378351.1]
2. ATP:protein-L-histidine N(pi)-phosphotransferase (PHPT)
   ATP + Protein histidine → ADP + proton + Protein N-pros-phosphohistidine  (cytosol)
   Genes: WP_000047534.1 or SAG0030_RS115640

Limonene and pinene degradation
1. cis-2-Methyl-5-isopropylhexa-2,5-dienal dehydrogenase (MIPHDDH)
   cis-2-Methyl-5-isopropylhexa-2,5-dienal + Water + Nicotinamide adenine dinucleotide ⇌ cis-2-Methyl-5-isopropylhexa-2,5-dienoic acid + 2 proton + Nicotinamide adenine dinucleotide - reduced  (cytosol)
   Genes: WP_000542446.1 or SAG0030_RS120505
2. trans-2-Methyl-5-isopropylhexa-2,5-dienal dehydrogenase (TMIPHDH)
   Water + Nicotinamide adenine dinucleotide + trans-2-Methyl-5-isopropylhexa-2,5-dienal ⇌ 2 proton + Nicotinamide adenine dinucleotide - reduced + trans-2-Methyl-5-isopropylhexa-2,5-dienoic acid  (cytosol)
   Genes: SAG0030_RS120505 or WP_000542446.1

Primary amine metabolism
1. N-Methyl-2-oxoglutaramate methylamidohydrolase (MOGMAH)
   Water + N-Methyl-2-oxoglutaramate ⇌ 2-Oxoglutarate + methylammonium  (cytosol)
   Genes: WP_000758178.1 or WP_000511832.1 or WP_000392202.1 or WP_000531417.1 or WP_000824625.1

Nitrogen metabolism
1. nitrate reductase NADPH (NTRARy), EC 1.7.1.3
   proton + Nicotinamide adenine dinucleotide phosphate - reduced + Nitrate → Water + Nicotinamide adenine dinucleotide phosphate + Nitrite  (cytosol)
   Genes: SAG0030_RS121705

Unassigned
1. Oxaloacetate Decarboxylase (OAADC), EC 1.1.1.38, 1.1.1.40, 4.1.1.-, 4.1.1.3
   proton + Oxaloacetate → Carbon dioxide + Pyruvate  (cytosol)
   Genes: WP_000348820.1 or SAG0030_RS115320
2. ATP:(R)-Glycerate 3-Phosphotransferase Ec:2.7.1.31 (r0339)
   ATP + D-glycerate → 3-Phospho-D-glycerate + ADP + proton  (cytosol)
   Genes: WP_000869900.1 or SAG0030_RS113950 or SAG0030_RS119165 or SAG0030_RS112995 or SAG0030_RS120595

Cyanoamino acid metabolism
1. (Z)-phenylacetaldehyde-oxime hydro-lyase (PACALDOHL)
   (Z)-Phenylacetaldehyde oxime ⇌ Benzyl cyanide + Water  (cytosol)
   Genes: SAG0030_RS117960 or WP_000625946.1

Oxidative phosphorylation
1. Inorganic Diphosphatase (PPA), EC 3.6.1.1
   Water + Diphosphate → proton + 2 hydrogenphosphate  (cytosol)
   Genes: WP_000036013.1 or SAG0030_RS112800

Lipoate metabolism
1. RE1944 (RE1944C), EC 2.3.1.65
   ATP + Lipoate ⇌ lipoyl-AMP(1-) + Diphosphate  (cytosol)
   Genes: SAG0030_RS121180 or SAG0030_RS120190

Selenoamino acid metabolism
1. Se-Adenosylselenohomocysteine Hydrolase (SEAHCYSHYD), EC 3.3.1.1
   Water + Se-Adenosylselenohomocysteine → Adenosine + Selenohomocysteine  (cytosol)
   Genes: WP_000128169.1 or WP_000158738.1 or SAG0030_RS118080
2. Selenate Adenylyltransferase (SELADT), EC 2.7.7.4
   ATP + proton + selenate → Adenylylselenate + Diphosphate  (cytosol)
   Genes: neuA [WP_000802354.1]

ROS detoxification
1. Superoxide Dismutase (SPODM), EC 1.15.1.1
   2 proton + 2 superoxide → Hydrogen peroxide + O2  (cytosol)
   Genes: SAG0030_RS119185
2. hydrogen peroxide reductase (thioredoxin) (THIORDXi), EC 1.11.1.7
   Hydrogen peroxide + Reduced thioredoxin → 2 Water + Oxidized thioredoxin  (cytosol)
   Genes: SAG0030_RS117785

Taurine and hypotaurine metabolism
1. Hypotaurine:NAD+ Oxidoreductase (r0381)
   Water + Hypotaurine + Nicotinamide adenine dinucleotide ⇌ proton + Nicotinamide adenine dinucleotide - reduced + Taurine  (cytosol)
   Genes: WP_000043884.1
2. L-arginine:taurine amidinotransferase (TAUAT)
   L-arginine + Taurine ⇌ Ornithine + Taurocyamine  (cytosol)
   Genes: fsa [WP_000873297.1] or SAG0030_RS116420 or SAG0030_RS118755

Others
1. triphosphoribosyl-dephospho-CoA synthase (TPRDPCOAS)
   ATP + Dephospho-CoA + proton ⇌ Adenine + 2-(5-triphosphoribosyl)-3-dephospho-CoA  (cytosol)
   Genes: SAG0030_RS122450 or SAG0030_RS115120 or upp [WP_000514490.1]
2. Peptide-methionine thioredoxin-disulfide S-oxidoreductase (TRDOXOX)
   Water + Peptide-L-methionine + Oxidized thioredoxin ⇌ Peptide-L-methionine (R)-S-oxide + Reduced thioredoxin  (cytosol)
   Genes: SAG0030_RS113915

CoA catabolism
1. ATP:Pantothenate 4-Phosphotransferase (r0679), EC 2.7.1.33
   N-[(R)-pantothenoyl]-L-cysteinate + ATP ⇌ N-((R)-4-Phosphopantothenoyl)-L-cysteine + ADP + proton  (cytosol)
   Genes: SAG0030_RS120390

Bile acid synthesis
1. Alcohol Dehydrogenase Bile Acid Biosynthesis (r0739)
   Nicotinamide adenine dinucleotide + 5beta-cholestane-3alpha,7alpha,26-triol ⇌ proton + Nicotinamide adenine dinucleotide - reduced + 3alpha,7alpha-dihydroxy-5beta-cholestan-26-al  (cytosol)
   Genes: SAG0030_RS117405 or WP_001200715.1 or SAG0030_RS117400